One subsystem of C_reinhardtii_iCre1355_auto (ankueken/network_reduction_by_balanced_complexes), a genome-scale metabolic model of Chlamydomonas reinhardtii: 22 reactions and 33 genes.

1. ATP citrate synthase
   ATP + Citrate + CoA => Acetyl-CoA + ADP + Oxaloacetate + Phosphate  (cytosol)
   Genes: Cre02.g088600.t1.2 and Cre05.g241850.t1.2

2. Glycerate dehydrogenase
   Glyoxylate + H+ + NADH => Glycolate + NAD+  (cytosol)
   Genes: Cre06.g295450.t1.2 or Cre01.g019100.t1.2 or Cre06.g278148.t1.1

3. Glycerate dehydrogenase
   H+ + Hydroxypyruvate + NADH => (R)-Glycerate + NAD+  (cytosol)
   Genes: Cre06.g295450.t1.2 or Cre01.g019100.t1.2 or Cre06.g278148.t1.1

4. Glycerate kinase, EC 2.7.1.31
   ATP + (R)-Glycerate => 3-Phospho-D-glycerate + ADP + H+  (cytosol)
   Genes: Cre12.g542300.t1.2

5. Isocitrate lyase, EC 4.1.3.1
   Isocitrate => Glyoxylate + Succinate  (mitochondria)
   Genes: Cre03.g200250.t1.2 or Cre06.g282800.t1.2

6. malate synthase, mitochondrial, EC 2.3.3.9
   Acetyl-CoA + Glyoxylate + H2O => CoA + H+ + L-Malate  (mitochondria)
   Genes: Cre03.g144807.t1.1

7. Methenyltetrahydrofolate cyclohydrolase, EC 1.5.1.15, 3.5.4.9
   10-Formyltetrahydrofolate + H+ => H2O + 5,10-Methenyltetrahydrofolate  (glyoxysome)
   Genes: Cre03.g162650.t1.2 or Cre03.g182450.t1.2 or Cre17.g698450.t1.2

8. Phosphoglycolate phosphatase, glyoxysomal, EC 3.1.3.18
   2-Phosphoglycolate + H2O => Glycolate + Phosphate  (glyoxysome)
   Genes: Cre03.g168700.t1.2

9. (S)-2-hydroxy-acid oxidase
   Glycolate + O2 => Glyoxylate + Hydrogen peroxide  (glyoxysome)
   Genes: Cre03.g171300.t1.2

10. malate synthase, glyoxysomal
   Acetyl-CoA + Glyoxylate + H2O => CoA + H+ + L-Malate  (glyoxysome)
   Genes: Cre03.g144807.t1.1

11. Ribulose-bisphosphate carboxylase, EC 1.13.11, 4.1.1.39
   O2 + D-Ribulose 1,5-bisphosphate => 2-Phosphoglycolate + 3-Phospho-D-glycerate + 2 H+  (chloroplast)
   Genes: rbcL and (Cre02.g120100.t1.2 or Cre02.g120150.t1.2)

12. acetyl-CoA synthetase, EC 6.2.1.1
   Acetate + ATP + CoA => Acetyl-CoA + AMP + Diphosphate  (cytosol)
   Genes: Cre01.g071662.t1.1

13. 2-hydroxy-3-oxopropionate reductase, EC 1.1.1, 1.1.1.60
   (R)-Glycerate + NAD+ => 2-Hydroxy-3-oxopropanoate + H+ + NADH  (mitochondria)
   Genes: Cre11.g467617.t1.1

14. 2-hydroxy-3-oxopropionate reductase, EC 1.1.1, 1.1.1.60
   2-Hydroxy-3-oxopropanoate + H+ + NADH => (R)-Glycerate + NAD+  (mitochondria)
   Genes: Cre11.g467617.t1.1

15. Formyltetrahydrofolate deformylase
   10-Formyltetrahydrofolate + H2O => Formate + H+ + 5,6,7,8-Tetrahydrofolate  (cytosol)
   Genes: Cre10.g430450.t1.2

16. Formate--tetrahydrofolate ligase
   ATP + Formate + 5,6,7,8-Tetrahydrofolate => 10-Formyltetrahydrofolate + ADP + Phosphate  (cytosol)
   Genes: Cre13.g566000.t1.2

17. (FeFe)-hydrogenase, chloroplast, EC 1.12.7.2, 1.12.99.-
   2 Reduced ferredoxin => 2 Oxidized ferredoxin + 2 H+ + H2  (chloroplast)
   Genes: (Cre03.g199800.t1.1 or Cre09.g396600.t1.1) and (Cre16.g658400.t1.2 or Cre17.g700950.t1.2 or Cre03.g183850.t1.2 or Cre06.g306350.t1.2 or (Cre07.g334800.t1.2 or Cre07.g334800.t2.1))

18. (FeFe)-hydrogenase, chloroplast, EC 1.12.7.2, 1.12.99.-
   2 Oxidized ferredoxin + 2 H+ + H2 => 2 Reduced ferredoxin  (chloroplast)
   Genes: (Cre03.g199800.t1.1 or Cre09.g396600.t1.1) and (Cre16.g658400.t1.2 or Cre17.g700950.t1.2 or Cre03.g183850.t1.2 or Cre06.g306350.t1.2 or (Cre07.g334800.t1.2 or Cre07.g334800.t2.1))

19. (FeFe)-hydrogenase, cytoplasm, EC 1.12.7.2, 1.12.99.-
   2 Reduced ferredoxin => 2 Oxidized ferredoxin + 2 H+ + H2  (cytosol)
   Genes: (Cre03.g199800.t1.1 or Cre09.g396600.t1.1) and (Cre01.g006100.t1.2 or Cre12.g487900.t1.2 or Cre06.g291650.t1.2)

20. (FeFe)-hydrogenase, cytoplasm, EC 1.12.7.2, 1.12.99.-
   2 Oxidized ferredoxin + 2 H+ + H2 => 2 Reduced ferredoxin  (cytosol)
   Genes: (Cre03.g199800.t1.1 or Cre09.g396600.t1.1) and (Cre01.g006100.t1.2 or Cre12.g487900.t1.2 or Cre06.g291650.t1.2)

21. (FeFe)-hydrogenase, mitochondria, EC 1.12.7.2, 1.12.99.-
   2 Reduced ferredoxin => 2 Oxidized ferredoxin + 2 H+ + H2  (mitochondria)
   Genes: (Cre03.g199800.t1.1 or Cre09.g396600.t1.1) and Cre12.g559950.t1.2

22. (FeFe)-hydrogenase, mitochondria, EC 1.12.7.2, 1.12.99.-
   2 Oxidized ferredoxin + 2 H+ + H2 => 2 Reduced ferredoxin  (mitochondria)
   Genes: (Cre03.g199800.t1.1 or Cre09.g396600.t1.1) and Cre12.g559950.t1.2

Subsystem: Glyoxylate metabolism